Lipopolysaccharide biosynthesis in Moraxella catarrhalis 25240
Subsystem of AGORA2 Moraxella catarrhalis 25240, a genome-scale metabolic model of Moraxella catarrhalis 25240, version 2.01. It holds 30 reactions and 11 genes.
Reactions are grouped by the subsystem they have in other AGORA2 strains.

- D-Arabinose 5-phosphate + H2O + Phosphoenolpyruvate ⇌ 3-Deoxy-D-manno-octulosonate 8-phosphate + phosphate in the cytoplasm. 3-deoxy-D-manno-octulosonic-acid 8-phosphate synthease, reversible (EC 2.5.1.55), encoded by Moraxella_catarrhalis_25240__.RAST.CDS.667.
- H2O + 3-Deoxy-D-manno-octulosonate 8-phosphate → 3-Deoxy-D-manno-2-octulosonate + phosphate in the cytoplasm. 3-deoxy-manno-octulosonate-8-phosphatase (EC 3.1.3.45), encoded by Moraxella_catarrhalis_25240__.RAST.CDS.1079.
- CTP + 3-Deoxy-D-manno-2-octulosonate → CMP-3-deoxy-D-manno-octulosonate + Diphosphate in the cytoplasm. 3-deoxy-manno-octulosonate cytidylyltransferase (EC 2.7.7.38), encoded by Moraxella_catarrhalis_25240__.RAST.CDS.1169.
- CMP-3-deoxy-D-manno-octulosonate + KDO-lipid IV(A) ⇌ CMP + H+ + KDO(2)-lipid IV(A) in the cytoplasm. 3-deoxy-D-manno-octulosonic acid transferase (EC 2.4.99.13), encoded by Moraxella_catarrhalis_25240__.RAST.CDS.610.
- Dodecanoyl-ACP (n-C12:0ACP) + KDO(2)-lipid IV(A) → acyl carrier protein + KDO(2)-lipid IV(A) with laurate in the cytoplasm. Endotoxin Synthesis (lauroyl transferase) (EC 2.3.1.-), encoded by Moraxella_catarrhalis_25240__.RAST.CDS.1133 or Moraxella_catarrhalis_25240__.RAST.CDS.799.
- KDO(2)-lipid IV(A) with laurate + Myristoyl-ACP (n-C14:0ACP) → acyl carrier protein + KDO(2)-lipid (A) in the cytoplasm. Endotoxin Synthesis (myristoyl transferase) (EC 2.3.1.-), no gene assigned.
- ADP-L-glycero-D-manno-heptose + KDO(2)-lipid (A) → ADP + H+ + heptosyl-kdo2-lipidA in the cytoplasm. heptosyltransferase I (LPS core synthesis) (EC 2.4.1.-), no gene assigned.
- ADP-L-glycero-D-manno-heptose + heptosyl-kdo2-lipidA → ADP + H+ + heptosyl-heptosyl-kdo2-lipidA in the cytoplasm. heptosyltransferase II (LPS core synthesis) (EC 2.4.1.-), no gene assigned.
- ATP + heptosyl-heptosyl-kdo2-lipidA → ADP + H+ + phospho-heptosyl-heptosyl-kdo2-lipidA in the cytoplasm. LPS heptose kinase I (LPS core synthesis) (EC 2.7.1.166), no gene assigned.
- ADP-L-glycero-D-manno-heptose + phospho-heptosyl-heptosyl-kdo2-lipidA → ADP + H+ + heptosyl-phospho-heptosyl-heptosyl-kdo2-lipidA in the cytoplasm. heptosyltransferase III (LPS core synthesis) (EC 2.4.1.-), no gene assigned.
- ATP + heptosyl-phospho-heptosyl-heptosyl-kdo2-lipidA → ADP + H+ + phospho-heptosyl-phospho-heptosyl-heptosyl-kdo2-lipidA in the cytoplasm. LPS heptose kinase II (LPS core synthesis) (EC 2.7.1.167), no gene assigned.
- CMP-3-deoxy-D-manno-octulosonate + phospho-heptosyl-phospho-heptosyl-heptosyl-kdo2-lipidA → CMP + H+ + kdo-phospho-heptosyl-phospho-heptosyl-heptosyl-kdo2-lipidA in the cytoplasm. 3-deoxy-D-manno-octulosonic acid transferase III (LPS core biosynthesis) (EC 2.4.99.12), no gene assigned.
- dTDP-L-rhamnose + kdo-phospho-heptosyl-phospho-heptosyl-heptosyl-kdo2-lipidA → dTDP + H+ + inner core oligosaccharide lipid A (E coli) in the cytoplasm. rhamnosyltransferase I (LPS core biosynthesis) (EC 2.4.1.-), no gene assigned.
- inner core oligosaccharide lipid A (E coli) + UDPglucose → glucosyl-inner core oligosaccharide lipid A + H+ + UDP in the cytoplasm. glucosyltransferase I (LPS core synthesis) (EC 2.4.1.-), no gene assigned.
- glucosyl-inner core oligosaccharide lipid A + UDPglucose → galactosyl-glucosyl-inner core oligosaccharide lipid A + H+ + UDP in the cytoplasm. galactosyltransferase I (LPS core synthesis) (EC 2.4.1.-), no gene assigned.
- galactosyl-glucosyl-inner core oligosaccharide lipid A + UDPglucose → glucosyl-galactosyl-glucosyl-inner core oligosaccharide lipid A + H+ + UDP in the cytoplasm. glucosyltransferase II (LPS core synthesis) (EC 2.4.1.-), no gene assigned.
- glucosyl-galactosyl-glucosyl-inner core oligosaccharide lipid A + UDPglucose → glucosyl-glucosyl-galactosyl-glucosyl-inner core oligosaccharide lipid A + H+ + UDP in the cytoplasm. glucosyltransferase III (LPS core synthesis) (EC 2.4.1.-), no gene assigned.
- ADP-L-glycero-D-manno-heptose + glucosyl-glucosyl-galactosyl-glucosyl-inner core oligosaccharide lipid A → ADP + core oligosaccharide lipid A + H+ in the cytoplasm. heptosyltransferase IV (LPS core synthesis) (EC 2.4.1.56), no gene assigned.
- CMP-3-deoxy-D-manno-octulosonate + 2,3,23-Tetrakis(beta-hydroxymyristoyl)-D-glucosaminyl-1,6-beta-D-glucosamine 1,4-bisphosphate → CMP + H+ + KDO-lipid IV(A) in the cytoplasm. 3-deoxy-D-manno-octulosonic acid transferase (EC 2.4.99.12), encoded by Moraxella_catarrhalis_25240__.RAST.CDS.610.
- Sedoheptulose 7-phosphate ⇌ D-Glycero-D-manno-heptose 7-phosphate in the cytoplasm. sedoheptulose 7-phosphate isomerase (reversible) (EC 5.3.1.-), no gene assigned.
- ATP + D-Glycero-D-manno-heptose 7-phosphate → ADP + D-Glycero-D-manno-heptose 1,7-bisphosphate + H+ in the cytoplasm. D-glycero-D-manno-heptose 7-phosphate kinase (EC 2.7.1.167, 2.7.7.70), no gene assigned.
- D-Glycero-D-manno-heptose 1,7-bisphosphate + H2O → D-Glycero-D-manno-heptose 1-phosphate + phosphate in the cytoplasm. D-glycero-D-manno-heptose 1,7-bisphosphate phosphatase (EC 3.1.3.82, 3.1.3.83), no gene assigned.
- ATP + D-Glycero-D-manno-heptose 1-phosphate + H+ → ADP-D-glycero-D-manno-heptose + Diphosphate in the cytoplasm. D-glycero-D-manno-hepose 1-phosphate adenyltransferase (EC 2.7.1.167, 2.7.7.70), no gene assigned.
- ADP-D-glycero-D-manno-heptose → ADP-L-glycero-D-manno-heptose in the cytoplasm. ADP-D-glycero-D-manno-heptose epimerase (EC 5.1.3.20), no gene assigned.
- dTDP-4-dehydro-6-deoxy-L-mannose(2-) + H+ + NADPH ⇌ dTDP-L-rhamnose + NADP+ in the cytoplasm. dTDP-4-dehydrorhamnose reductase, reversible (EC 1.1.1.133), no gene assigned.
- H2O + UDP-3-O-(3-hydroxytetradecanoyl)-N-acetylglucosamine → Acetate + UDP-3-O-(3-hydroxytetradecanoyl)-D-glucosamine in the cytoplasm. UDP-3-O-acetylglucosamine deacetylase (EC 3.5.1.108), encoded by Moraxella_catarrhalis_25240__.RAST.CDS.1644.
- (R)-3-Hydroxytetradecanoyl-[acyl-carrier protein] + UDP-3-O-(3-hydroxytetradecanoyl)-D-glucosamine → acyl carrier protein + H+ + UDP-2,3-bis(3-hydroxytetradecanoyl)glucosamine in the cytoplasm. UDP-3-O-(3-hydroxymyristoyl)glucosamine acyltransferase (EC 2.3.1.191), encoded by Moraxella_catarrhalis_25240__.RAST.CDS.1535.
- 2,3-Bis(3-hydroxytetradecanoyl)-beta-D-glucosaminyl 1-phosphate + UDP-2,3-bis(3-hydroxytetradecanoyl)glucosamine → H+ + Lipid A Disaccharide + UDP in the cytoplasm. Lipid A disaccaride synthase (EC 2.4.1.182), encoded by Moraxella_catarrhalis_25240__.RAST.CDS.823.
- ATP + Lipid A Disaccharide → ADP + H+ + 2,3,23-Tetrakis(beta-hydroxymyristoyl)-D-glucosaminyl-1,6-beta-D-glucosamine 1,4-bisphosphate in the cytoplasm. Tetraacyldisaccharide 4kinase (EC 2.7.1.130), encoded by Moraxella_catarrhalis_25240__.RAST.CDS.1170.
- H2O + UDP-2,3-bis(3-hydroxytetradecanoyl)glucosamine → 2 H+ + 2,3-Bis(3-hydroxytetradecanoyl)-beta-D-glucosaminyl 1-phosphate + UMP in the cytoplasm. UDP-sugar hydrolase (EC 3.6.1.45), encoded by Moraxella_catarrhalis_25240__.RAST.CDS.1412.